sitosterol degradation to androstenedione in an organism or community that the file does not name
Subsystem of L_lactis_3A (DriesClose/Validation-PaRMMoSaHN), a genome-scale metabolic model of an organism or community that the file does not name. It holds 22 reactions and 2 genes.

1. Succinyl-CoA:acetyl-CoA C-acyltransferase, EC 2.3.1.9, 2.3.1.16
   CoA + 3-Oxoadipyl-CoA -> Acetyl-CoA + Succinyl-CoA  (cytosol)
   Genes: EABAIN_08110 or EABAIN_09725

2. acetyl-CoA:propanoyl-CoA 2-C-acetyltransferase, EC 2.3.1.9, 2.3.1.16
   Acetyl-CoA + Propionyl-CoA <-> CoA + 2-Methylacetoacetyl-CoA  (cytosol)
   Genes: EABAIN_08110 or EABAIN_09725

3. butanoyl-CoA:acetyl-CoA C-butanoyltransferase, EC 2.3.1.9, 2.3.1.16
   Acetyl-CoA + Butyryl-CoA <-> CoA + 3-Oxohexanoyl-CoA  (cytosol)
   Genes: EABAIN_08110 or EABAIN_09725

4. Octanoyl-CoA:acetyl-CoA C-acyltransferase, EC 2.3.1.9, 2.3.1.16
   Acetyl-CoA + Octanoyl-CoA <-> CoA + 3-Oxodecanoyl-CoA  (cytosol)
   Genes: EABAIN_08110 or EABAIN_09725

5. myristoyl-CoA:acetylCoA C-myristoyltransferase, EC 2.3.1.9, 2.3.1.16
   Acetyl-CoA + Myristoyl-CoA <-> CoA + 3-Oxopalmitoyl-CoA  (cytosol)
   Genes: EABAIN_08110 or EABAIN_09725

6. Decanoyl-CoA:acetyl-CoA C-acyltransferase, EC 2.3.1.9, 2.3.1.16
   Acetyl-CoA + Decanoyl-CoA <-> CoA + 3-Oxododecanoyl-CoA  (cytosol)
   Genes: EABAIN_08110 or EABAIN_09725

7. Hexanoyl-CoA:acetyl-CoA C-acyltransferase, EC 2.3.1.9, 2.3.1.16
   Acetyl-CoA + Hexanoyl-CoA <-> CoA + 3-Oxooctanoyl-CoA  (cytosol)
   Genes: EABAIN_08110 or EABAIN_09725

8. rxn03796, EC 2.3.1.9, 2.3.1.16
   CoA + Benzoyl acetyl-CoA <-> H+ + Acetyl-CoA + Benzoyl-CoA  (cytosol)
   Genes: EABAIN_08110 or EABAIN_09725

9. Acyl-CoA:acetyl-CoA C-acyltransferase, EC 2.3.1.9, 2.3.1.16
   Acetyl-CoA + Acyl-CoA <-> CoA + 3-Oxoacyl-CoA  (cytosol)
   Genes: EABAIN_08110 or EABAIN_09725

10. Lauroyl-CoA:acetyl-CoA C-acyltransferase, EC 2.3.1.9, 2.3.1.16
   Acetyl-CoA + Lauroyl-CoA <-> CoA + 3-Oxotetradecanoyl-CoA  (cytosol)
   Genes: EABAIN_08110 or EABAIN_09725

11. rxn07681, EC 2.3.1.9, 2.3.1.16
   Acetyl-CoA + OPC6-CoA <-> CoA + 3-Oxo-OPC8-CoA  (cytosol)
   Genes: EABAIN_08110 or EABAIN_09725

12. rxn07685, EC 2.3.1.9, 2.3.1.16
   Acetyl-CoA + OPC4-CoA <-> CoA + 3-Oxo-OPC6-CoA  (cytosol)
   Genes: EABAIN_08110 or EABAIN_09725

13. rxn07689, EC 2.3.1.9, 2.3.1.16
   Acetyl-CoA + (+)-7-Isojasmonic acid CoA <-> CoA + 3-Oxo-OPC4-CoA  (cytosol)
   Genes: EABAIN_08110 or EABAIN_09725

14. rxn07727, EC 2.3.1.9, 2.3.1.16
   Acetyl-CoA + (4Z,7Z,10Z,13Z,16Z,19Z)-Docosahexaenoyl-CoA <-> CoA + (6Z,9Z,12Z,15Z,18Z,21Z)-3-Oxotetracosahexa-6,9,12,15,18,21-enoyl-CoA  (cytosol)
   Genes: EABAIN_08110 or EABAIN_09725

15. rxn07743, EC 2.3.1.9, 2.3.1.16
   Acetyl-CoA + (4Z,7Z,10Z,13Z,16Z)-Docosapentaenoyl-CoA <-> CoA + (6Z,9Z,12Z,15Z,18Z)-3-Oxotetracosapenta-6,9,12,15,18-enoyl-CoA  (cytosol)
   Genes: EABAIN_08110 or EABAIN_09725

16. 7-methyl-3-oxo-6-octenoyl-CoA:acetyl-CoA C-acyltransferase, EC 2.3.1.9, 2.3.1.16
   CoA + 7-Methyl-3-oxo-6-octenoyl-CoA <-> Acetyl-CoA + 5-Methylhex-4-enoyl-CoA  (cytosol)
   Genes: EABAIN_08110 or EABAIN_09725

17. 3-methylcrotonyl-CoA:acetyl-CoA C-acyltransferase, EC 2.3.1.9, 2.3.1.16
   CoA + 5-Methyl-3-oxo-4-hexenoyl-CoA <-> H+ + Acetyl-CoA + Dimethylacryloyl-CoA  (cytosol)
   Genes: EABAIN_08110 or EABAIN_09725

18. 3-ketoacyl-CoA thiolase, EC 2.3.1.9, 2.3.1.16
   CoA + 3-Oxostearoyl-CoA -> H+ + Acetyl-CoA + Palmitoyl-CoA  (cytosol)
   Genes: EABAIN_08110 or EABAIN_09725

19. 3alpha,7alpha,12alpha-trihydroxy-5beta-cholanoyl-CoA:propanoyl-CoA C-acyltransferase, EC 2.3.1.176, 2.3.1.154
   Propionyl-CoA + Choloyl-CoA <-> CoA + 3alpha,7alpha,12alpha-Trihydroxy-5beta-24-oxocholestanoyl-CoA  (cytosol)
   Genes: EABAIN_09725

20. acetyl-CoA C-acyltransferase, putative / 3-ketoacyl-CoA thiolase, putative, EC 2.3.1.9, 2.3.1.16
   CoA + 3alpha,7alpha-Dihydroxy-5beta-24-oxocholestanoyl-CoA -> Propionyl-CoA + Chenodeoxyglycocholoyl-CoA  (cytosol)
   Genes: EABAIN_08110 or EABAIN_09725

21. 4,8,12-Trimethyltridecanoyl-CoA:propanoyl-CoA C2-4,8,12-trimethyltridecanoyltransferase, EC 2.3.1.176, 2.3.1.154
   Propionyl-CoA + 4,8,12-Trimethyltridecanoyl-CoA <-> CoA + 3-Oxopristanoyl-CoA  (cytosol)
   Genes: EABAIN_09725

22. Propanoyl-CoA:acetyl-CoA C-acyltransferase, EC 2.3.1.176, 2.3.1.154
   Propionyl-CoA + Chenodeoxycholoyl-CoA <-> CoA + 3alpha,7alpha-Dihydroxy-5beta-24-oxocholestanoyl-CoA  (cytosol)
   Genes: EABAIN_09725

Genes: EABAIN_08110, EABAIN_09725